Generic genome-scale metabolic model of Homo sapiens (WalhoutLab/eFPA): Cholesterol metabolism
Organism: Homo sapiens
62 reactions and 31 genes.

reaction | equation | compartment | EC | gene rule | PMID
HMR_1437 | acetoacetyl-CoA + acetyl-CoA + H2O -> CoA + H+ + HMG-CoA | cytosol | 2.3.3.10 | HMGCS1 | 7913309, 11087424, 11108725, 1358203, 7893153
HMR_1451 | (R)-5-diphosphomevalonate + ATP -> ADP + CO2 + isopentenyl-pPP + Pi | cytosol | 4.1.1.33 | MVD | 8626466, 11108725, 12121718, 12520181, 12736493, 12913254, 14972328, 15467276, 17180682, 9375384
HMR_1457 | dimethylallyl-PP + isopentenyl-pPP -> geranyl-PP + PPi | cytosol | 2.5.1.1, 2.5.1.10, 2.5.1.29 | GGPS1 or FDPS | 10026212, 9741684, 16684881, 11108725, 12121718, 17180682, 7295734, 8119922, 8188698
HMR_1460 | geranyl-PP + isopentenyl-pPP -> farnesyl-PP + PPi | cytosol | 2.5.1.1, 2.5.1.10, 2.5.1.29 | GGPS1 or FDPS | 10026212, 9741684, 16684881, 11108725, 12121718, 17180682, 7295734, 8119922, 8188698
Farnesyltranstransferase | farnesyl-PP + isopentenyl-pPP -> PPi + 2-Trans,6-Trans,10-Trans-Geranylgeranyl Diphosphate | cytosol | 2.5.1.29 | GGPS1 | 17477828, 17477829
HMR_1531 | H+ + NADH + O2 + provitamin D3 -> 27alpha-hydroxy-7-dehydrocholesterol + H2O + NAD+ | cytosol | 1.14.13.15 | CYP27A1 | 11254748, 12581873
HMR_1570 | H+ + NADPH + zymosterol -> cholestenol + NADP+ | cytosol | 1.3.1.72 | DHCR24 | 12162789, 9291139, 9638657
HMR_1577 | HMG-CoA -> acetoacetate + acetyl-CoA | mitochondria | 4.1.3.4 | HMGCL or HMGCLL1 | 8440722, 164460
HMR_1576 | acetoacetate + ATP + CoA -> acetoacetyl-CoA + AMP + PPi | mitochondria | 6.2.1.16 | AACS | 4073493
HMR_3105 | acetoacetyl-CoA + CoA <-> 2 acetyl-CoA | peroxisome | 2.3.1.9 | ACAT2 | 10064897, 10806397, 1121274, 11330060, 15733928, 1679347, 16927236, 17236799, 1735445, 1979337, 3194209, 6131897, 6378901, 7911016, 8241273
HMR_4630 | 2 H+ + HMG-CoA + 2 NADPH -> (R)-mevalonate + CoA + 2 NADP+ | peroxisome | 1.1.1.34 | HMGCR | 10698924, 11108725, 12454262, 3745272, 3883347
Mevalonate Kinase (ATP) | (R)-mevalonate + ATP -> ADP + H+ + (R)-5-phosphomevalonate | peroxisome | 2.7.1.36 | MVK | 11111079
Phosphomevalonate Kinase | ATP + (R)-5-phosphomevalonate -> ADP + (R)-5-diphosphomevalonate | peroxisome | 2.7.4.2 | PMVK | 11111079
Diphosphomevalonate Decarboxylase | ATP + (R)-5-diphosphomevalonate -> ADP + CO2 + isopentenyl-pPP + Pi | peroxisome | 4.1.1.33 | MVD | 8188698
Dimethylallyltranstransferase | isopentenyl-pPP + dimethylallyl-PP -> PPi + geranyl-PP | peroxisome | 2.5.1.1 | FDPS | 8188698
Geranyltranstransferase | isopentenyl-pPP + geranyl-PP -> PPi + farnesyl-PP | peroxisome | 2.5.1.10 | FDPS | 8188698
Isopentenyl-Diphosphate D-Isomerase | isopentenyl-pPP <-> dimethylallyl-PP | peroxisome | 5.3.3.2 | IDI1 or IDI2 | 11111079
Hydroxymethylglutaryl Coenzyme A Reductase (Ir) | 2 H+ + 2 NADPH + HMG-CoA -> CoA + 2 NADP+ + (R)-mevalonate | endoplasmic reticulum | 1.1.1.88 | HMGCR | 2991281
Hydroxymethylglutaryl Coenzyme A Lyase | HMG-CoA -> acetyl-CoA + acetoacetate | peroxisome | 4.1.3.4 | HMGCL | 11111079
Cytochrome P450 Lanosterol 14-Alpha-Demethylase (NADP) | 2 H+ + lanosterol + 3 NADPH + 3 O2 -> 4,4-dimethyl-5alpha-cholesta-8,14,24-trien-3beta-ol + formate + 4 H2O + 3 NADP+ | cytosol | 1.14.14.1 | CYP4F8 | 10405341
Cholesterol Monooxygenase | cholesterol + H+ + NADPH + O2 <-> H2O + NADP+ + 20-hydroxycholesterol | mitochondria | 1.14.15.6 | - | 1525048
Squalene Synthase | H+ + NADPH + 2 farnesyl-PP -> NADP+ + 2 PPi + squalene | endoplasmic reticulum | 2.5.1.21 | FDFT1 | 1318747
Squalene Epoxidase, Endoplasmic Reticular (NADP) | H+ + NADPH + O2 + squalene -> H2O + NADP+ + squalene 2,3-oxide | endoplasmic reticulum | 1.14.99.7 | SQLE | 1964954
Lanosterol Synthase | squalene 2,3-oxide -> lanosterol | endoplasmic reticulum | 5.4.99.7 | LSS | 17925399, 17925400, 18830876, 18830877
Lanosterol, NADPH:Oxygen Oxidoreductase (14-Methyl Cleaving) | 2 H+ + 3 NADPH + 3 O2 + lanosterol -> formate + 4 H2O + 3 NADP+ + 4,4-dimethyl-5alpha-cholesta-8,14,24-trien-3beta-ol | endoplasmic reticulum | 1.14.13.70 | CYP51A1 | 11969204, 7946524
C-14 Sterol Reductase | H+ + NADPH + 4,4-dimethyl-5alpha-cholesta-8,14,24-trien-3beta-ol -> NADP+ + 14-demethyllanosterol | endoplasmic reticulum | 1.3.1.70 | TM7SF2 | 16784888
C-4 Sterol Methyl Oxidase (4, 4-Dimethylzymosterol) | 3 H+ + 3 NADPH + 3 O2 + 14-demethyllanosterol -> 4 H2O + 3 NADP+ + 4alpha-carboxy-4beta-methyl-5alpha-cholesta-8,24-dien-3beta-ol | endoplasmic reticulum | 4.2.1.17 | MSMO1 | -
C-3 Sterol Dehydrogenase (4-Methylzymosterol) | NADP+ + 4alpha-carboxy-4beta-methyl-5alpha-cholesta-8,24-dien-3beta-ol -> CO2 + H+ + NADPH + 3-keto-4-methylzymosterol | endoplasmic reticulum | - | NSDHL | 10710235, 14506130
C-4 Methyl Sterol Oxidase | NADP+ + O2 + 3-keto-4-methylzymosterol -> CO2 + H+ + NADPH + Zymosterol Intermediate 2 | endoplasmic reticulum | - | NSDHL | -
C-3 Sterol Keto Reductase (Zymosterol) | H+ + NADPH + Zymosterol Intermediate 2 -> NADP+ + zymosterol | endoplasmic reticulum | 4.2.1.17 | HSD17B4 | 12829805
3-Beta-Hydroxysteroid-Delta (8), Delta (7)-Isomerase | zymosterol -> 5alpha-cholesta-7,24-dien-3beta-ol | endoplasmic reticulum | 5.3.3.5 | EBP | 10391219
Lathosterol Oxidase | H+ + NADPH + O2 + 5alpha-cholesta-7,24-dien-3beta-ol -> 2 H2O + NADP+ + 7-dehydrodesmosterol | endoplasmic reticulum | 1.3.3.2 | SC5D | 10344195
7-Dehydrocholesterol Reductase | H+ + NADPH + 7-dehydrodesmosterol -> NADP+ + desmosterol | endoplasmic reticulum | 1.3.1.21 | DHCR7 | 9465114
24-Dehydrocholesterol Reductase [Precursor] | FADH2 + desmosterol -> cholesterol + FAD | endoplasmic reticulum | 2.3.1.42 | DHCR24 | 17984220, 19520779, 19520780
Desmosterol Reductase | H+ + NADPH + desmosterol -> cholesterol + NADP+ | endoplasmic reticulum | - | DHCR24 | 17015489, 18216769, 6833883, 11229876
Lanosterol D24-Reductase | NADP+ + lathosterol <-> H+ + NADPH + 5alpha-cholesta-7,24-dien-3beta-ol | endoplasmic reticulum | 1.3.1.72 | DHCR24 | 7946524
Delta24-Sterol Reductase | H+ + NADPH + zymosterol <-> NADP+ + cholestenol | endoplasmic reticulum | 1.3.1.72 | DHCR24 | 12162789, 9291139, 9638657
3-Beta-Hydroxysteroid-Delta (8), Delta (7)-Isomerase | cholestenol -> lathosterol | endoplasmic reticulum | 5.3.3.5 | EBP | 10391219
Lathosterol Oxidase | H+ + NADPH + O2 + lathosterol -> 2 H2O + NADP+ + provitamin D3 | endoplasmic reticulum | 1.3.3.2 | SC5D or CYP7A1 | 10344195
7-Dehydrocholesterol Reductase | H+ + NADPH + provitamin D3 -> cholesterol + NADP+ | endoplasmic reticulum | 1.3.1.21 | DHCR7 | 15670717
5Alpha-Cholest-7-En-3Beta-Ol Delta7-Delta8-Isomerase | lathosterol <-> cholestenol | endoplasmic reticulum | 5.3.3.5 | EBP | 12133002, 4475632, 5810070
C-4 Methyl Sterol Oxidase | NAD+ + O2 + 3-keto-4-methylzymosterol -> CO2 + H+ + NADH + Zymosterol Intermediate 2 | endoplasmic reticulum | - | MSMO1 or NSDHL | -
Hydroxysteroid (17-Beta) Dehydrogenase 7 | 3 H+ + NADP+ + 3-keto-4-methylzymosterol <-> NADPH + 4alpha-methylzymosterol | endoplasmic reticulum | 1.1.1.270 | HSD17B7 | 10544267, 12732193, 12829805
Biosynthesis of Steroids Enzyme Catalyzed | 2 H2O + 4alpha-methylzymosterol -> CO2 + 6 H+ + zymosterol | endoplasmic reticulum | - | - | 11108725
C-3 Sterol Dehydrogenase (4-Methylzymosterol) | NAD+ + 4alpha-carboxy-4beta-methyl-5alpha-cholesta-8,24-dien-3beta-ol -> CO2 + H+ + NADH + 3-keto-4-methylzymosterol | endoplasmic reticulum | 5.3.3.1 | NSDHL | 12829805
4, 4-Dimethyl-5A-Cholesta-8, 24-Dien-3B-Ol:NADP+ D14-Oxidoreductase | NADP+ + 14-demethyllanosterol <-> H+ + NADPH + 4,4-dimethyl-5alpha-cholesta-8,14,24-trien-3beta-ol | endoplasmic reticulum | 1.3.1.70 | TM7SF2 | 11969204, 7946524
Methylsterol Monooxygenase | H+ + NADPH + 2 O2 + 14-demethyllanosterol -> 2 H2O + NADP+ + 4alpha-carboxy-4beta-methyl-5alpha-cholesta-8,24-dien-3beta-ol | endoplasmic reticulum | 1.14.13.72 | - | 14653780, 6299366, 7430141
Presqualene Diphosphate:Farnesyl-Diphosphate Farnesyltransferase | H+ + NADPH + presqualene-PP <-> NADP+ + PPi + squalene | endoplasmic reticulum | 2.5.1.21 | FDFT1 | 10449533, 1527001, 7864626, 8509416
Farnesyl-Diphosphate:Farnesyl-Diphosphate Farnesyltransferase | 2 farnesyl-PP <-> PPi + presqualene-PP | endoplasmic reticulum | 2.5.1.21 | FDFT1 | 11108725, 1527001, 17180682, 7864626, 8509416
7-Dehydrocholesterol Reductase | H+ + NADPH + 7-dehydrodesmosterol <-> NADP+ + desmosterol | nucleus | 1.3.1.21 | DHCR7 | 11111101
RE3129N | H+ + NADPH + desmosterol <-> NADP+ + cholesterol | nucleus | 1.1.1.35 | - | 11111101
Delta14-Sterol Reductase | H+ + NADPH + 4,4-Dimethylcholesta-8(9),14-Dien-3Beta-Ol <-> NADP+ + 4,4-dimethyl-5alpha-cholesta-8-en-3-beta-ol | endoplasmic reticulum | 1.3.1.70 | TM7SF2 | 11111101
RE3180C | 3 24,25-dihydrolanosterol + CO2 <-> 2 H2O + 3 4,4-Dimethylcholesta-8(9),14-Dien-3Beta-Ol + 4 One Carbon Unit | cytosol | - | - | 11111101
Delta14-Sterol Reductase | H+ + NADPH + 4,4-Dimethylcholesta-8(9),14-Dien-3Beta-Ol <-> 4,4-dimethyl-5alpha-cholesta-8-en-3-beta-ol + NADP+ | cytosol | 1.3.1.70 | TM7SF2 | 11111101
RE3181C | CO2 + 3 lanosterol -> 3 4,4-dimethyl-5alpha-cholesta-8,14,24-trien-3beta-ol + 2 H2O + 4 One Carbon Unit | cytosol | - | - | 11111101
Hydrolysis of 1-Gamma-Linolenoyl-Cholesterol, Cholesterol-Ester (18:3, Delta 6, 9, 12) | H2O + 1-Gamma-Linolenoyl-Cholesterol, Cholesterol-Ester (18:3, Delta 6, 9, 12) -> cholesterol + gamma-linolenate + H+ | lysosome | 3.1.1.13 | LIPA or CEL | 377822
Hydrolysis of 1-Linoleoyl-Cholesterol, Cholesterol-Ester (18:2, Delta 9, 12) | H2O + 1-Linoleoyl-Cholesterol, Cholesterol-Ester (18:2, Delta 9, 12) -> cholesterol + H+ + linoleate | lysosome | 3.1.1.13 | LIPA or CEL | 377822
Hydrolysis of 1-Vaccenoyl-Cholesterol, Cholesterol-Ester (18:1, Delta 11) | H2O + 1-Vaccenoyl-Cholesterol, Cholesterol-Ester (18:1, Delta 11) -> cholesterol + cis-vaccenic acid + H+ | lysosome | 3.1.1.13 | LIPA or CEL | 377822
Hydrolysis of 1-Timnodnoyl-Cholesterol, Cholesterol-Ester (20:5, Delta 5, 8, 11, 14, 17) | H2O + 1-Timnodnoyl-Cholesterol, Cholesterol-Ester (20:5, Delta 5,8,11,14,17) -> cholesterol + EPA + H+ | lysosome | 3.1.1.13 | LIPA or CEL | 377822
Hydrolysis of Cholesteryl Arachidonate, Cholesterol-Ester (20:4, Delta 5, 8, 11, 14) | H2O + Cholesteryl Arachidonate, Cholesterol-Ester (20:4, Delta 5,8,11,14) -> arachidonate + cholesterol + H+ | lysosome | 3.1.1.13 | LIPA or CEL | 377822
Hydrolysis of Cholesteryl Docosahexanoate, Cholesterol-Ester (22:6, Delta 4, 7, 10, 13, 16, 19) | H2O + Cholesteryl Docosahexanoate, Cholesterol-Ester (22:6, Delta 4,7,10,13,16,19) -> cholesterol + DHA + H+ | lysosome | 3.1.1.13 | LIPA or CEL | 377822
Formation of Mevalonate-Lactone | (R)-mevalonate + H+ -> H2O + Mevalonate-Lactone | cytosol | - | - | 11522061